One subsystem of Bacillota_E_sp_3 (MetabioinfomicsLab/Sanguineti_2025_code), a genome-scale metabolic model of an organism or community that the file does not name: 8 reactions and 4 genes.

1. 1-Deoxy-D-xylulose-5-phosphate pyruvate-lyase (carboxylating), EC 2.2.1.7, 4.1.3.37
   H+ + Pyruvate + Glyceraldehyde3-phosphate => CO2 + 1-deoxy-D-xylulose5-phosphate  (cytosol)
   Genes: mca_mca_bin_173119_contig_73677_2042_180
   KEGG R05636; MetaNetX MNXR97831

2. 1-Deoxy-D-xylulose-5-phosphate isomeroreductase, EC 1.1.1.267
   NADP + 2-C-methyl-D-erythritol4-phosphate <=> H+ + NADPH + 1-deoxy-D-xylulose5-phosphate  (cytosol)
   Genes: mca_mca_bin_173119_contig_1664_4460_3360
   KEGG R05688; MetaNetX MNXR97830

3. (E)-4-hydroxy-3-methylbut-2-en-1-yl-diphosphate:protein-disulfide, EC 1.17.7.1, 1.17.4.3
   2-C-methyl-D-erythritol2-4-cyclodiphosphate + Protein dithiol => H2O + 1-Hydroxy-2-methyl-2-butenyl 4-diphosphate + Protein disulfide  (cytosol)
   Genes: mca_mca_bin_173119_contig_1664_2197_1163

4. isopentenyl-diphosphate:NAD(P)+ oxidoreductase, EC 1.17.1.2, 1.17.7.4
   H+ + NADPH + 1-Hydroxy-2-methyl-2-butenyl 4-diphosphate => H2O + NADP + Isopentenyldiphosphate  (cytosol)
   Genes: mca_mca_bin_173119_contig_79632_3497_2646

5. dimethyallyl diphosphate:NADP+ oxidoreductase, EC 1.17.1.2, 1.17.7.4
   H+ + NADPH + 1-Hydroxy-2-methyl-2-butenyl 4-diphosphate => H2O + NADP + DMAPP  (cytosol)
   Genes: mca_mca_bin_173119_contig_79632_3497_2646

6. 1-hydroxy-2-methyl-2-(E)-butenyl 4-diphosphate reductase (dmpp), EC 1.17.1.2, 1.17.7.4
   H2O + NAD + DMAPP => H+ + NADH + 1-Hydroxy-2-methyl-2-butenyl 4-diphosphate  (cytosol)
   Genes: mca_mca_bin_173119_contig_79632_3497_2646

7. isopentenyl-diphosphate:NAD+ oxidoreductase, EC 1.17.1.2, 1.17.7.4
   H+ + NADH + 1-Hydroxy-2-methyl-2-butenyl 4-diphosphate => H2O + NAD + Isopentenyldiphosphate  (cytosol)
   Genes: mca_mca_bin_173119_contig_79632_3497_2646

8. (E)-4-hydroxy-3-methylbut-2-enyl-diphosphate synthase, EC 1.17.7.1, 1.17.4.3
   2 H+ + 2 Reducedferredoxin + 2-C-methyl-D-erythritol2-4-cyclodiphosphate => H2O + 1-Hydroxy-2-methyl-2-butenyl 4-diphosphate + 2 Oxidizedferredoxin  (cytosol)
   Genes: mca_mca_bin_173119_contig_1664_2197_1163

Genes: mca_mca_bin_173119_contig_73677_2042_180, mca_mca_bin_173119_contig_1664_4460_3360, mca_mca_bin_173119_contig_79632_3497_2646, mca_mca_bin_173119_contig_1664_2197_1163

Subsystem: seed.pwy454